Cardiolipin Biosynthesis CL(12:0/a-13:0/i-22:0/23:0) (PW193772)

Organism: Homo sapiens
Category: Metabolic

Description:
Cardiolipin (CL) is an important component of the inner mitochondrial membrane where it constitutes about 20% of the total lipid composition. It is essential for the optimal function of numerous enzymes that are involved in mitochondrial energy metabolism (Wikipedia). Cardiolipin biosynthesis occurs mainly in the mitochondria, but there also exists an alternative synthesis route for CDP-diacylglycerol that takes place in the endoplasmic reticulum. This second route may supplement this pathway. All membrane-localized enzymes are coloured dark green in the image. First, dihydroxyacetone phosphate (or glycerone phosphate) from glycolysis is used by the cytosolic enzyme glycerol-3-phosphate dehydrogenase [NAD(+)] to synthesize sn-glycerol 3-phosphate. Second, the mitochondrial outer membrane enzyme glycerol-3-phosphate acyltransferase esterifies an acyl-group to the sn-1 position of sn-glycerol 3-phosphate to form 1-acyl-sn-glycerol 3-phosphate (lysophosphatidic acid or LPA). Third, the enzyme 1-acyl-sn-glycerol-3-phosphate acyltransferase converts LPA into phosphatidic acid (PA or 1,2-diacyl-sn-glycerol 3-phosphate) by esterifying an acyl-group to the sn-2 position of the glycerol backbone. PA is then transferred to the inner mitochondrial membrane to continue cardiolipin synthesis. Fourth, magnesium-dependent phosphatidate cytidylyltransferase catalyzes the conversion of PA into CDP-diacylglycerol. Fifth, CDP-diacylglycerol--glycerol-3-phosphate 3-phosphatidyltransferase synthesizes phosphatidylglycerophosphate (PGP). Sixth, phosphatidylglycerophosphatase and protein-tyrosine phosphatase dephosphorylates PGP to form phosphatidylglycerol (PG). Last, cardiolipin synthase catalyzes the synthesis of cardiolipin by transferring a phosphatidyl group from a second CDP-diacylglycerol to PG. It requires a divalent metal cation cofactor.

References:
PMID 16678169, PMID 21173190, PMID 22409430, PMID 18238778, PMID 16460752